One subsystem of AGORA2 Bacteroides sp 2 1 22, a genome-scale metabolic model of Bacteroides sp 2 1 22, version 2.01: 352 reactions and 6 genes (part 2 of 2).

reaction | equation | compartment | EC | gene rule | PMID
M2 Glucuronide beta-glucuronidase | M2 Glucuronide + H2O → D-glucuronate + Gemfibrozil M2 (Benzyl Alcohol Metabolite) + H+ | cytosol | - | 469588.3.733_56.peg | -
M2 Glucuronide beta-glucuronidase  extracellular, periplasmatic | M2 Glucuronide + H2O → D-glucuronate + Gemfibrozil M2 (Benzyl Alcohol Metabolite) + H+ | periplasm | - | - | -
M1 Glucuronide beta-glucuronidase | M1 Glucuronide + H2O → D-glucuronate + Gemfibrozil M1 (4-Ring Hydroxylated Metabolite) + H+ | cytosol | - | 469588.3.733_56.peg | -
M1 Glucuronide beta-glucuronidase  extracellular, periplasmatic | M1 Glucuronide + H2O → D-glucuronate + Gemfibrozil M1 (4-Ring Hydroxylated Metabolite) + H+ | periplasm | - | - | -
glucuronide-thiomethyl-acetaminophen conjugate beta-glucuronidase | glucuronide-thiomethyl-acetaminophen conjugate + H2O → D-glucuronate + thiomethyl-conjugate-acetaminophen | cytosol | - | 469588.3.733_56.peg | -
glucuronide-thiomethyl-acetaminophen conjugate beta-glucuronidase  extracellular, periplasmatic | glucuronide-thiomethyl-acetaminophen conjugate + H2O → D-glucuronate + thiomethyl-conjugate-acetaminophen | periplasm | - | - | -
H+/K+ Gastric/Non-Gastric P-ATPase And ABC ATPase, periplasmatic | ATP [cytosol] + H2O [cytosol] + potassium [periplasm] → ADP [cytosol] + H+ [periplasm] + potassium [cytosol] + phosphate [cytosol] | several | 3.6.3.10, 3.6.3.12 | - | -
Hesperetin 3 7-Diglucuronide beta-glucuronidase | H2O + Hesperetin 3,7-Diglucuronide → D-glucuronate + Hesperetin 7-O-Glucuronide (Aglycone Of Hesperidin) | cytosol | - | 469588.3.733_56.peg | -
Hesperetin 7-O-Glucuronide (Aglycone Of Hesperidin) beta-glucuronidase | H2O + Hesperetin 7-O-Glucuronide (Aglycone Of Hesperidin) → D-glucuronate + Hesperetin | cytosol | - | 469588.3.733_56.peg | -
Hesperetin 3 7-Diglucuronide beta-glucuronidase | H2O + Hesperetin 3,7-Diglucuronide → D-glucuronate + Hesperetin 3-O-Glucuronide (Aglycone Of Hesperidin) | cytosol | - | 469588.3.733_56.peg | -
Hesperetin 3-O-Glucuronide (Aglycone Of Hesperidin) beta-glucuronidase | H2O + Hesperetin 3-O-Glucuronide (Aglycone Of Hesperidin) → D-glucuronate + Hesperetin | cytosol | - | 469588.3.733_56.peg | -
Hesperetin 3 7-Diglucuronide beta-glucuronidase  extracellular, periplasmatic | H2O + Hesperetin 3,7-Diglucuronide → D-glucuronate + Hesperetin 3-O-Glucuronide (Aglycone Of Hesperidin) | periplasm | - | - | -
Hesperetin 3-O-Glucuronide (Aglycone Of Hesperidin) beta-glucuronidase  extracellular, periplasmatic | H2O + Hesperetin 3-O-Glucuronide (Aglycone Of Hesperidin) → D-glucuronate + Hesperetin | periplasm | - | - | -
Hesperetin 3 7-Diglucuronide beta-glucuronidase  extracellular, periplasmatic | H2O + Hesperetin 3,7-Diglucuronide → D-glucuronate + Hesperetin 7-O-Glucuronide (Aglycone Of Hesperidin) | periplasm | - | - | -
Hesperetin 7-O-Glucuronide (Aglycone Of Hesperidin) beta-glucuronidase  extracellular, periplasmatic | H2O + Hesperetin 7-O-Glucuronide (Aglycone Of Hesperidin) → D-glucuronate + Hesperetin | periplasm | - | - | -
Hesperetin 3-O-Glucuronide 7-Sulfate beta-glucuronidase | H2O + Hesperetin 3-O-Glucuronide 7-Sulfate → D-glucuronate + H+ + Hesperetin 7-O-Sulfate | cytosol | - | 469588.3.733_56.peg | -
Hesperetin 3-O-Glucuronide 7-Sulfate beta-glucuronidase  extracellular, periplasmatic | H2O + Hesperetin 3-O-Glucuronide 7-Sulfate → D-glucuronate + H+ + Hesperetin 7-O-Sulfate | periplasm | - | - | -
Hesperetin 7-O-Glucuronide 3-Sulfate beta-glucuronidase | H2O + Hesperetin 7-O-Glucuronide 3-Sulfate → D-glucuronate + H+ + Hesperetin 3-O-Sulfate | cytosol | - | 469588.3.733_56.peg | -
Hesperetin 7-O-Glucuronide 3-Sulfate beta-glucuronidase  extracellular, periplasmatic | H2O + Hesperetin 7-O-Glucuronide 3-Sulfate → D-glucuronate + H+ + Hesperetin 3-O-Sulfate | periplasm | - | - | -
ibuprofen acyl glucuronide beta-glucuronidase | H2O + ibuprofen acyl glucuronide → D-glucuronate + H+ + ibuprofen-S | cytosol | - | 469588.3.733_56.peg | -
ibuprofen acyl glucuronide beta-glucuronidase  extracellular, periplasmatic | H2O + ibuprofen acyl glucuronide → D-glucuronate + H+ + ibuprofen-S | periplasm | - | - | -
Indomethacin Glucuronide beta-glucuronidase | H2O + Indomethacin Glucuronide → D-glucuronate + H+ + Indomethacin | cytosol | - | 469588.3.733_56.peg | -
Indomethacin Glucuronide beta-glucuronidase  extracellular, periplasmatic | H2O + Indomethacin Glucuronide → D-glucuronate + H+ + Indomethacin | periplasm | - | - | -
Indanyl Glucuronide M1 beta-glucuronidase | H2O + Indanyl Glucuronide M1 → D-glucuronate + H+ + Indinavir | cytosol | - | 469588.3.733_56.peg | -
Indanyl Glucuronide M1 beta-glucuronidase  extracellular, periplasmatic | H2O + Indanyl Glucuronide M1 → D-glucuronate + H+ + Indinavir | periplasm | - | - | -
Isosorbide 5-Mononitrate 2-Beta-D-Glucuronide beta-glucuronidase | H2O + Isosorbide 5-Mononitrate 2-Beta-D-Glucuronide → D-glucuronate + Isosorbide 5-Mononitrate | cytosol | - | 469588.3.733_56.peg | -
Isosorbide 5-Mononitrate 2-Beta-D-Glucuronide beta-glucuronidase  extracellular, periplasmatic | H2O + Isosorbide 5-Mononitrate 2-Beta-D-Glucuronide → D-glucuronate + Isosorbide 5-Mononitrate | periplasm | - | - | -
Ketoprofen Glucuronide beta-glucuronidase | H2O + Ketoprofen Glucuronide → D-glucuronate + H+ + Ketoprofen (2-(3-Benzoylphenyl)Propionic Acid) | cytosol | - | 469588.3.733_56.peg | -
Ketoprofen Glucuronide beta-glucuronidase  extracellular, periplasmatic | H2O + Ketoprofen Glucuronide → D-glucuronate + H+ + Ketoprofen (2-(3-Benzoylphenyl)Propionic Acid) | periplasm | - | - | -
Losartan-N1-glucuronide beta-glucuronidase | H2O + Losartan-N1-glucuronide → D-glucuronate + H+ + Losartan | cytosol | - | 469588.3.733_56.peg | -
Losartan-N1-glucuronide beta-glucuronidase  extracellular, periplasmatic | H2O + Losartan-N1-glucuronide → D-glucuronate + H+ + Losartan | periplasm | - | - | -
Losartan-M4 (glucuronide derivative) beta-glucuronidase | H2O + Losartan-M4 (glucuronide derivative) → D-glucuronate + H+ + Losartan-E3174/ losartan-M6 | cytosol | - | 469588.3.733_56.peg | -
Losartan-M4 (glucuronide derivative) beta-glucuronidase  extracellular, periplasmatic | H2O + Losartan-M4 (glucuronide derivative) → D-glucuronate + H+ + Losartan-E3174/ losartan-M6 | periplasm | - | - | -
Losartan-N2-glucuronide / Losartan-M7 beta-glucuronidase | H2O + Losartan-N2-glucuronide / Losartan-M7 → D-glucuronate + H+ + Losartan | cytosol | - | 469588.3.733_56.peg | -
Losartan-N2-glucuronide / Losartan-M7 beta-glucuronidase  extracellular, periplasmatic | H2O + Losartan-N2-glucuronide / Losartan-M7 → D-glucuronate + H+ + Losartan | periplasm | - | - | -
Midazolam-glucuronide beta-glucuronidase | H2O + Midazolam-Glucuronide → D-glucuronate + H+ + Midazolam | cytosol | - | 469588.3.733_56.peg | -
Midazolam-glucuronide beta-glucuronidase  extracellular, periplasmatic | H2O + Midazolam-Glucuronide → D-glucuronate + Midazolam | periplasm | - | - | -
Midazolam Glucuronide beta-glucuronidase | H2O + Midazolam Glucuronide → D-glucuronate + Midazolam | cytosol | - | 469588.3.733_56.peg | -
Midazolam Glucuronide beta-glucuronidase  extracellular, periplasmatic | H2O + Midazolam Glucuronide → D-glucuronate + Midazolam | periplasm | - | - | -
Misonidazole Glucuronide beta-glucuronidase | H2O + Misonidazole Glucuronide → D-glucuronate + Misonidazole | cytosol | - | 469588.3.733_56.peg | -
Misonidazole Glucuronide beta-glucuronidase  extracellular, periplasmatic | H2O + Misonidazole Glucuronide → D-glucuronate + Misonidazole | periplasm | - | - | -
Morphine 3-Glucuronide beta-glucuronidase | H2O + Morphine 3-Glucuronide → D-glucuronate + H+ + Morphine | cytosol | - | 469588.3.733_56.peg | -
Morphine 3-Glucuronide beta-glucuronidase  extracellular, periplasmatic | H2O + Morphine 3-Glucuronide → D-glucuronate + H+ + Morphine | periplasm | - | - | -
Morphine 6-Glucuronide beta-glucuronidase | H2O + Morphine 6-Glucuronide → D-glucuronate + H+ + Morphine | cytosol | - | 469588.3.733_56.peg | -
Morphine 6-Glucuronide beta-glucuronidase  extracellular, periplasmatic | H2O + Morphine 6-Glucuronide → D-glucuronate + H+ + Morphine | periplasm | - | - | -
Metronidazole Beta-D-Glucuronide beta-glucuronidase | H2O + Metronidazole Beta-D-Glucuronide → D-glucuronate + Metronidazole | cytosol | - | 469588.3.733_56.peg | -
Metronidazole Beta-D-Glucuronide beta-glucuronidase  extracellular, periplasmatic | H2O + Metronidazole Beta-D-Glucuronide → D-glucuronate + Metronidazole | periplasm | - | - | -
Nisoldipine (M5) Glucuronide beta-glucuronidase | H2O + Nisoldipine (M5) Glucuronide → D-glucuronate + H+ + Nisoldipine (M5) | cytosol | - | 469588.3.733_56.peg | -
Nisoldipine (M5) Glucuronide beta-glucuronidase  extracellular, periplasmatic | H2O + Nisoldipine (M5) Glucuronide → D-glucuronate + H+ + Nisoldipine (M5) | periplasm | - | - | -
Norverapamil Glucuronide beta-glucuronidase | H2O + H+ + Norverapamil Glucuronide → D-glucuronate + Norverapamil | cytosol | - | 469588.3.733_56.peg | -
beta-glucuronidase reaction product export Norverapamil, periplasmatic | Norverapamil [cytosol] → Norverapamil [periplasm] | several | - | - | -
Norverapamil Glucuronide beta-glucuronidase  extracellular, periplasmatic | H2O + H+ + Norverapamil Glucuronide → D-glucuronate + Norverapamil | periplasm | - | - | -
Nitrazepam Microbiota nitroreduction | 3 H+ + 3 NADPH + Nitrazepam, Benzalin, Neozepam ⇌ 7-Amino Nitrozepam + 2 H2O + 3 NADP+ | cytosol | - | 469588.3.2608.peg or 469588.3.2979.peg | -
N-Hydroxylated Phenacetin Glucuronide beta-glucuronidase | N-Hydroxylated Phenacetin Glucuronide + H2O → N-Hydroxylated Phenacetin + D-glucuronate | cytosol | - | 469588.3.733_56.peg | -
N-Hydroxylated Phenacetin Glucuronide beta-glucuronidase  extracellular, periplasmatic | N-Hydroxylated Phenacetin Glucuronide + H2O → N-Hydroxylated Phenacetin + D-glucuronate | periplasm | - | - | -
O-Desmethylepigalantamine Glucuronide beta-glucuronidase | H2O + O-Desmethylepigalantamine Glucuronide → D-glucuronate + O-Desmethylepigalantamine | cytosol | - | 469588.3.733_56.peg | -
O-Desmethylepigalantamine Glucuronide beta-glucuronidase  extracellular, periplasmatic | H2O + O-Desmethylepigalantamine Glucuronide → D-glucuronate + O-Desmethylepigalantamine | periplasm | - | - | -
O-Desmethylgalantamine Glucuronide beta-glucuronidase | H2O + O-Desmethylgalantamine Glucuronide → D-glucuronate + O-Desmethylgalantamine | cytosol | - | 469588.3.733_56.peg | -
O-Desmethylgalantamine Glucuronide beta-glucuronidase  extracellular, periplasmatic | H2O + O-Desmethylgalantamine Glucuronide → D-glucuronate + O-Desmethylgalantamine | periplasm | - | - | -
Etravarine Monohydroxylated Glucuronide (M7) beta-glucuronidase | H2O + Etravarine Monohydroxylated Glucuronide (M7) → D-glucuronate + H+ + Etravarine Monohydroxylated (M1, M2, M3) | cytosol | - | 469588.3.733_56.peg | -
Etravarine Monohydroxylated Glucuronide (M7) beta-glucuronidase  extracellular, periplasmatic | H2O + Etravarine Monohydroxylated Glucuronide (M7) → D-glucuronate + H+ + Etravarine Monohydroxylated (M1, M2, M3) | periplasm | - | - | -
Phenobarbital O-Glucuronide beta-glucuronidase | H2O + Phenobarbital O-Glucuronide → D-glucuronate + P-Hydroxyphenobarbital | cytosol | - | 469588.3.733_56.peg | -
Phenobarbital O-Glucuronide beta-glucuronidase  extracellular, periplasmatic | H2O + Phenobarbital O-Glucuronide → D-glucuronate + P-Hydroxyphenobarbital | periplasm | - | - | -
3-(3-Hydroxyphenyl)Propionate Glucuronide beta-glucuronidase | H2O + 3-(3-Hydroxyphenyl)Propionate Glucuronide → D-glucuronate + p-hydroxyphenylpropionic acid | cytosol | - | 469588.3.733_56.peg | -
3-(3-hydroxyphenyl)propionate glucuronide beta-glucuronidase  extracellular, periplasmatic | H2O + 3-(3-Hydroxyphenyl)Propionate Glucuronide → D-glucuronate + p-hydroxyphenylpropionic acid | periplasm | - | - | -
Phenacetin Glucuronide beta-glucuronidase | H2O + Phenacetin Glucuronide → N-Hydroxylated Phenacetin + D-glucuronate | cytosol | - | 469588.3.733_56.peg | -
Phenacetin Glucuronide beta-glucuronidase  extracellular, periplasmatic | H2O + Phenacetin Glucuronide → N-Hydroxylated Phenacetin + D-glucuronate | periplasm | - | - | -
Probenecid Acyl Beta-D-Glucuronide beta-glucuronidase | H2O + Probenecid Acyl Beta-D-Glucuronide → D-glucuronate + H+ + Probenecid | cytosol | - | 469588.3.733_56.peg | -
Probenecid Acyl Beta-D-Glucuronide beta-glucuronidase  extracellular, periplasmatic | H2O + Probenecid Acyl Beta-D-Glucuronide → D-glucuronate + H+ + Probenecid | periplasm | - | - | -
Prontosil Glucuronide beta-glucuronidase | H2O + Prontosil Glucuronide → D-glucuronate + Prontosil | cytosol | - | 469588.3.733_56.peg | -
Prontosil Glucuronide beta-glucuronidase  extracellular, periplasmatic | H2O + Prontosil Glucuronide → D-glucuronate + Prontosil | periplasm | - | - | -
Propranolol Glucuronide beta-glucuronidase | H2O + Propranolol Glucuronide → D-glucuronate + Propranolol | cytosol | - | 469588.3.733_56.peg | -
Propranolol Glucuronide beta-glucuronidase  extracellular, periplasmatic | H2O + Propranolol Glucuronide → D-glucuronate + Propranolol | periplasm | - | - | -
Paroxetine Mii Glucuronide beta-glucuronidase | H2O + Paroxetine Mii Glucuronide → D-glucuronate + H+ + Paroxetine Mii | cytosol | - | 469588.3.733_56.peg | -
Paroxetine Mii Glucuronide beta-glucuronidase  extracellular, periplasmatic | H2O + Paroxetine Mii Glucuronide → D-glucuronate + H+ + Paroxetine Mii | periplasm | - | - | -
Paroxetine Mi Glucuronide beta-glucuronidase | H2O + Paroxetine Mi Glucuronide → D-glucuronate + H+ + Paroxetine Mi | cytosol | - | 469588.3.733_56.peg | -
Paroxetine Mi Glucuronide beta-glucuronidase  extracellular, periplasmatic | H2O + Paroxetine Mi Glucuronide → D-glucuronate + H+ + Paroxetine Mi | periplasm | - | - | -
pitavastatin-glucuronide beta-glucuronidase | 2 H2O + pitavastatin-glucuronide → 2 D-glucuronate + 2 H+ + pitavastatin | cytosol | - | 469588.3.733_56.peg | -
pitavastatin-glucuronide beta-glucuronidase  extracellular, periplasmatic | 2 H2O + pitavastatin-glucuronide → 2 D-glucuronate + 2 H+ + pitavastatin | periplasm | - | - | -
pravastatin glucuronide beta-glucuronidase | H2O + pravastatin glucuronide → D-glucuronate + pravastatin | cytosol | - | 469588.3.733_56.peg | -
pravastatin glucuronide beta-glucuronidase  extracellular, periplasmatic | H2O + pravastatin glucuronide → D-glucuronate + pravastatin | periplasm | - | - | -
Pyrimidine-Nucleoside Phosphorylase (Brivudine) | 2 Brivudine + O2 + 2 phosphate → 2 (E)-5-(2-Bromovinyl)Uracil + 2 alpha-D-Ribose 1-phosphate | cytosol | - | 469588.3.2172_17.peg | -
Pyrimidine-Nucleoside Phosphorylase (Sorivudine) | phosphate + Sorivudine → (E)-5-(2-Bromovinyl)Uracil + alpha-D-Ribose 1-phosphate | cytosol | - | 469588.3.2172_17.peg | -
Lactam N-Glucuronide Of R406 beta-glucuronidase | H2O + Lactam N-Glucuronide Of R406 → D-glucuronate + H+ + R406 | cytosol | - | 469588.3.733_56.peg | -
Lactam N-Glucuronide Of R406 beta-glucuronidase  extracellular, periplasmatic | H2O + Lactam N-Glucuronide Of R406 → D-glucuronate + H+ + R406 | periplasm | - | - | -
Glucuronide R529 beta-glucuronidase | H2O + Glucuronide R529 → D-glucuronate + H+ + R529 | cytosol | - | 469588.3.733_56.peg | -
Glucuronide R529 beta-glucuronidase  extracellular, periplasmatic | H2O + Glucuronide R529 → D-glucuronate + H+ + R529 | periplasm | - | - | -
Regorafenib-glucuronide beta-glucuronidase | H2O + regorafenib-N-ß-glucuronide → D-glucuronate + H+ + Regorafenib | cytosol | - | 469588.3.733_56.peg | -
Regorafenib-glucuronide beta-glucuronidase  extracellular, periplasmatic | H2O + regorafenib-N-ß-glucuronide → D-glucuronate + H+ + Regorafenib | periplasm | - | - | -
Repaglinide Acyl-Beta-D-Glucuronide beta-glucuronidase | H2O + Repaglinide Acyl-Beta-D-Glucuronide → D-glucuronate + H+ + Repaglinide | cytosol | - | 469588.3.733_56.peg | -
Repaglinide Acyl-Beta-D-Glucuronide beta-glucuronidase  extracellular, periplasmatic | H2O + Repaglinide Acyl-Beta-D-Glucuronide → D-glucuronate + H+ + Repaglinide | periplasm | - | - | -
SKF 104557 Carbamyl Glucuronide beta-glucuronidase | H2O + SKF 104557 Carbamyl Glucuronide → CO2 + D-glucuronate + H+ + SKF 104557 (N-Despropyl Ropinirole) | cytosol | - | 469588.3.733_56.peg | -
SKF 104557 Carbamyl Glucuronide beta-glucuronidase  extracellular, periplasmatic | H2O + SKF 104557 Carbamyl Glucuronide → CO2 + D-glucuronate + H+ + SKF 104557 (N-Despropyl Ropinirole) | periplasm | - | - | -
SKF 96990 Glucuronide beta-glucuronidase | H2O + SKF 96990 Glucuronide → D-glucuronate + SKF 96990 | cytosol | - | 469588.3.733_56.peg | -
SKF 96990 Glucuronide beta-glucuronidase  extracellular, periplasmatic | H2O + SKF 96990 Glucuronide → D-glucuronate + SKF 96990 | periplasm | - | - | -
SKF 89124 Glucuronide beta-glucuronidase | H2O + SKF 89124 Glucuronide → D-glucuronate + Hydroxy Ropinirole | cytosol | - | 469588.3.733_56.peg | -
SKF 89124 Glucuronide beta-glucuronidase  extracellular, periplasmatic | H2O + SKF 89124 Glucuronide → D-glucuronate + Hydroxy Ropinirole | periplasm | - | - | -
rosuvastatin-glucuronide beta-glucuronidase | 2 H2O + rosuvastatin-glucuronide → 2 D-glucuronate + 2 H+ + rosuvastatin | cytosol | - | 469588.3.733_56.peg | -
rosuvastatin-glucuronide beta-glucuronidase  extracellular, periplasmatic | 2 H2O + rosuvastatin-glucuronide → 2 D-glucuronate + 2 H+ + rosuvastatin | periplasm | - | - | -
R-6-Hydroxywarfarin Glucuronate beta-glucuronidase | R-6-Hydroxywarfarin Glucuronate + H2O → R-6-Hydroxywarfarin + D-glucuronate + 2 H+ | cytosol | - | 469588.3.733_56.peg | -
R-6-Hydroxywarfarin Glucuronate beta-glucuronidase  extracellular, periplasmatic | R-6-Hydroxywarfarin Glucuronate + H2O → R-6-Hydroxywarfarin + D-glucuronate + 2 H+ | periplasm | - | - | -
R-7-Hydroxy Warfarin Glucuronate beta-glucuronidase | R-7-Hydroxy Warfarin Glucuronate + H2O → R-7-Hydroxywarfarin + D-glucuronate + 2 H+ | cytosol | - | 469588.3.733_56.peg | -
R-7-Hydroxy Warfarin Glucuronate beta-glucuronidase  extracellular, periplasmatic | R-7-Hydroxy Warfarin Glucuronate + H2O → R-7-Hydroxywarfarin + D-glucuronate + 2 H+ | periplasm | - | - | -
R-8-Hydroxywarfarin Glucuronate beta-glucuronidase | R-8-Hydroxywarfarin Glucuronate + H2O → R-8-Hydroxywarfarin + D-glucuronate + 2 H+ | cytosol | - | 469588.3.733_56.peg | -
R-8-Hydroxywarfarin Glucuronate beta-glucuronidase  extracellular, periplasmatic | R-8-Hydroxywarfarin Glucuronate + H2O → R-8-Hydroxywarfarin + D-glucuronate + 2 H+ | periplasm | - | - | -
SCH 488128 beta-glucuronidase | H2O + SCH 488128 → Ezetimibe + D-glucuronate | cytosol | - | 469588.3.733_56.peg | -
SCH 488128 beta-glucuronidase  extracellular, periplasmatic | H2O + SCH 488128 → Ezetimibe + D-glucuronate | periplasm | - | - | -
SCH 57871 Glucuronide beta-glucuronidase | H2O + SCH 57871 Glucuronide → D-glucuronate + SCH 57871 | cytosol | - | 469588.3.733_56.peg | -
SCH 57871 Glucuronide beta-glucuronidase  extracellular, periplasmatic | H2O + SCH 57871 Glucuronide → D-glucuronate + SCH 57871 | periplasm | - | - | -
Nw 1689 Acyl Glucuronide beta-glucuronidase | H2O + Nw 1689 Acyl Glucuronide → D-glucuronate + H+ + Nw 1689 (N-Dealkylated Safinamide) | cytosol | - | 469588.3.733_56.peg | -
Nw 1689 Acyl Glucuronide beta-glucuronidase  extracellular, periplasmatic | H2O + Nw 1689 Acyl Glucuronide → D-glucuronate + H+ + Nw 1689 (N-Dealkylated Safinamide) | periplasm | - | - | -
Sulfathiazole Glucuronide beta-glucuronidase | H2O + Sulfathiazole Glucuronide → D-glucuronate + Sulfathiazole | cytosol | - | 469588.3.733_56.peg | -
Sulfathiazole Glucuronide beta-glucuronidase  extracellular, periplasmatic | H2O + Sulfathiazole Glucuronide → D-glucuronate + Sulfathiazole | periplasm | - | - | -
simvastatin-acyl-glucuronide beta-glucuronidase | H2O + simvastatin-acyl-glucuronide → D-glucuronate + H+ + simvastatin dihydroxy acid form | cytosol | - | 469588.3.733_56.peg | -
simvastatin-acyl-glucuronide beta-glucuronidase  extracellular, periplasmatic | H2O + simvastatin-acyl-glucuronide → D-glucuronate + H+ + simvastatin dihydroxy acid form | periplasm | - | - | -
2-Sulfamoylacetylphenol Glucuronide beta-glucuronidase | H2O + 2-Sulfamoylacetylphenol Glucuronide → D-glucuronate + H+ + 2-Sulfamoylacetylphenol | cytosol | - | 469588.3.733_56.peg | -
2-Sulfamoylacetylphenol Glucuronide beta-glucuronidase  extracellular, periplasmatic | H2O + 2-Sulfamoylacetylphenol Glucuronide → D-glucuronate + H+ + 2-Sulfamoylacetylphenol | periplasm | - | - | -
SN38 glucuronide beta-glucuronidase | H2O + SN38 glucuronide → D-glucuronate + H+ + SN-38 | cytosol | - | 469588.3.733_56.peg | -
SN38 glucuronide beta-glucuronidase  extracellular, periplasmatic | H2O + SN38 glucuronide → D-glucuronate + H+ + SN-38 | periplasm | - | - | -
Sulfinpyrazone Glucuronide beta-glucuronidase | H2O + Sulfinpyrazone Glucuronide → D-glucuronate + Sulfinpyrazone | cytosol | - | 469588.3.733_56.peg | -
Sulfinpyrazone Glucuronide beta-glucuronidase  extracellular, periplasmatic | H2O + Sulfinpyrazone Glucuronide → D-glucuronate + Sulfinpyrazone | periplasm | - | - | -
Sulfinpyrazone Sulfone Glucuronide beta-glucuronidase | H2O + Sulfinpyrazone Sulfone Glucuronide → D-glucuronate + Sulfinpyrazone Sulfone | cytosol | - | 469588.3.733_56.peg | -
Sulfinpyrazone Sulfone Glucuronide beta-glucuronidase  extracellular, periplasmatic | H2O + Sulfinpyrazone Sulfone Glucuronide → D-glucuronate + Sulfinpyrazone Sulfone | periplasm | - | - | -
Sitagliptin M3 (Ether Glucuronide Conjugate Of A Hydroxylated Derivative) beta-glucuronidase | H2O + Sitagliptin M3 (Ether Glucuronide Conjugate Of A Hydroxylated Derivative) → D-glucuronate + Sitagliptin | cytosol | - | 469588.3.733_56.peg | -
Sitagliptin M3 (Ether Glucuronide Conjugate Of A Hydroxylated Derivative) beta-glucuronidase  extracellular, periplasmatic | H2O + Sitagliptin M3 (Ether Glucuronide Conjugate Of A Hydroxylated Derivative) → D-glucuronate + Sitagliptin | periplasm | - | - | -
Sitagliptin M4 (N-Carbomyl Glucuronide Conjugate) beta-glucuronidase | H2O + H+ + Sitagliptin M4 (N-Carbomyl Glucuronide Conjugate) → CO2 + D-glucuronate + Sitagliptin | cytosol | - | 469588.3.733_56.peg | -
Sitagliptin M4 (N-Carbomyl Glucuronide Conjugate) beta-glucuronidase  extracellular, periplasmatic | H2O + H+ + Sitagliptin M4 (N-Carbomyl Glucuronide Conjugate) → CO2 + D-glucuronate + Sitagliptin | periplasm | - | - | -
S-4-Hydroxywarfarin Glucuronate beta-glucuronidase | S-4-Hydroxywarfarin Glucuronate + H2O → S-4-Hydroxywarfarin + D-glucuronate + 2 H+ | cytosol | - | 469588.3.733_56.peg | -
S-4-Hydroxywarfarin Glucuronate beta-glucuronidase  extracellular, periplasmatic | S-4-Hydroxywarfarin Glucuronate + H2O → S-4-Hydroxywarfarin + D-glucuronate + 2 H+ | periplasm | - | - | -
S-6-Hydroxywarfarin Glucuronate beta-glucuronidase | S-6-Hydroxywarfarin Glucuronate + H2O → S-6-Hydroxywarfarin + D-glucuronate + 2 H+ | cytosol | - | 469588.3.733_56.peg | -
S-6-Hydroxywarfarin Glucuronate beta-glucuronidase  extracellular, periplasmatic | S-6-Hydroxywarfarin Glucuronate + H2O → S-6-Hydroxywarfarin + D-glucuronate + 2 H+ | periplasm | - | - | -
N-(2-Methyl-3-Chlorophenyl)-Anthranilic Acid beta-glucuronidase | H2O + N-(2-Methyl-3-Chlorophenyl)-Anthranilic Acid → D-glucuronate + H+ + Tolfenamic Acid | cytosol | - | 469588.3.733_56.peg | -
N-(2-Methyl-3-Chlorophenyl)-Anthranilic Acid beta-glucuronidase  extracellular, periplasmatic | H2O + N-(2-Methyl-3-Chlorophenyl)-Anthranilic Acid → D-glucuronate + H+ + Tolfenamic Acid | periplasm | - | - | -
Troglitazone Glucuronide beta-glucuronidase | H2O + Troglitazone Glucuronide → D-glucuronate + Troglitazone | cytosol | - | 469588.3.733_56.peg | -
Troglitazone Glucuronide beta-glucuronidase  extracellular, periplasmatic | H2O + Troglitazone Glucuronide → D-glucuronate + Troglitazone | periplasm | - | - | -
N-(2-Hydroxymethyl-3-Chlorophenyl)-Anthranilic Acid beta-glucuronidase | H2O + N-(2-Hydroxymethyl-3-Chlorophenyl)-Anthranilic Acid → D-glucuronate + H+ + Tolfenamic Acid 2 | cytosol | - | 469588.3.733_56.peg | -
N-(2-Hydroxymethyl-3-Chlorophenyl)-Anthranilic Acid beta-glucuronidase  extracellular, periplasmatic | H2O + N-(2-Hydroxymethyl-3-Chlorophenyl)-Anthranilic Acid → D-glucuronate + H+ + Tolfenamic Acid 2 | periplasm | - | - | -
N-(2-Hydroxymethyl-3-Chloro-4-Hydroxyphenyl)-Anthranilic Acid beta-glucuronidase | H2O + N-(2-Hydroxymethyl-3-Chloro-4-Hydroxyphenyl)-Anthranilic Acid → D-glucuronate + H+ + Tolfenamic Acid 2A | cytosol | - | 469588.3.733_56.peg | -
N-(2-Hydroxymethyl-3-Chloro-4-Hydroxyphenyl)-Anthranilic Acid beta-glucuronidase  extracellular, periplasmatic | H2O + N-(2-Hydroxymethyl-3-Chloro-4-Hydroxyphenyl)-Anthranilic Acid → D-glucuronate + H+ + Tolfenamic Acid 2A | periplasm | - | - | -
N-(2-Formyl-3-Chlorophenyl) Anthranilic Acid beta-glucuronidase | H2O + N-(2-Formyl-3-Chlorophenyl) Anthranilic Acid → D-glucuronate + H+ + Tolfenamic Acid 3 | cytosol | - | 469588.3.733_56.peg | -
N-(2-Formyl-3-Chlorophenyl) Anthranilic Acid beta-glucuronidase  extracellular, periplasmatic | H2O + N-(2-Formyl-3-Chlorophenyl) Anthranilic Acid → D-glucuronate + H+ + Tolfenamic Acid 3 | periplasm | - | - | -
Tolfenamic Acid M4A beta-glucuronidase | H2O + Tolfenamic Acid M4A → D-glucuronate + H+ + Tolfenamic Acid 1A | cytosol | - | 469588.3.733_56.peg | -
Tolfenamic Acid M4A beta-glucuronidase  extracellular, periplasmatic | H2O + Tolfenamic Acid M4A → D-glucuronate + H+ + Tolfenamic Acid 1A | periplasm | - | - | -
N-(2-Methyl-3- Chloro-4-Hydroxyphenyl)-Anthranilic Acid beta-glucuronidase | H2O + N-(2-Methyl-3- Chloro-4-Hydroxyphenyl)-Anthranilic Acid → D-glucuronate + H+ + Tolfenamic Acid 1A | cytosol | - | 469588.3.733_56.peg | -
N-(2-Methyl-3- Chloro-4-Hydroxyphenyl)-Anthranilic Acid beta-glucuronidase  extracellular, periplasmatic | H2O + N-(2-Methyl-3- Chloro-4-Hydroxyphenyl)-Anthranilic Acid → D-glucuronate + H+ + Tolfenamic Acid 1A | periplasm | - | - | -
Tolfenamic Acid M5A beta-glucuronidase | H2O + Tolfenamic Acid M5A → D-glucuronate + Tolfenamic Acid 1B | cytosol | - | 469588.3.733_56.peg | -
Tolfenamic Acid M5A beta-glucuronidase  extracellular, periplasmatic | H2O + Tolfenamic Acid M5A → D-glucuronate + Tolfenamic Acid 1B | periplasm | - | - | -
Tolfenamic Acid M5B beta-glucuronidase | H2O + Tolfenamic Acid M5B → D-glucuronate + N-(2-Methyl-3-Chloro-5-Hydroxyphenyl)-Anthranilic Acid | cytosol | - | 469588.3.733_56.peg | -
N-(2-Methyl-3-Chloro-5-Hydroxyphenyl)-Anthranilic Acid beta-glucuronidase | H2O + N-(2-Methyl-3-Chloro-5-Hydroxyphenyl)-Anthranilic Acid → D-glucuronate + H+ + Tolfenamic Acid 1B | cytosol | - | 469588.3.733_56.peg | -
Tolfenamic Acid M5B beta-glucuronidase  extracellular, periplasmatic | H2O + Tolfenamic Acid M5B → D-glucuronate + N-(2-Methyl-3-Chloro-5-Hydroxyphenyl)-Anthranilic Acid | periplasm | - | - | -
N-(2-Methyl-3-Chloro-5-Hydroxyphenyl)-Anthranilic Acid beta-glucuronidase  extracellular, periplasmatic | H2O + N-(2-Methyl-3-Chloro-5-Hydroxyphenyl)-Anthranilic Acid → D-glucuronate + H+ + Tolfenamic Acid 1B | periplasm | - | - | -
N-(2-Carboxy-3-Chlorophenyl)-Anthranilic Acid beta-glucuronidase | H2O + N-(2-Carboxy-3-Chlorophenyl)-Anthranilic Acid → D-glucuronate + H+ + Tolfenamic Acid 4 | cytosol | - | 469588.3.733_56.peg | -
N-(2-Carboxy-3-Chlorophenyl)-Anthranilic Acid beta-glucuronidase  extracellular, periplasmatic | H2O + N-(2-Carboxy-3-Chlorophenyl)-Anthranilic Acid → D-glucuronate + H+ + Tolfenamic Acid 4 | periplasm | - | - | -
N-(2-Methyl-3-Chloro-4-Metoxyphenyl)-Anthranilic Acid beta-glucuronidase | H2O + N-(2-Methyl-3-Chloro-4-Metoxyphenyl)-Anthranilic Acid → D-glucuronate + H+ + Tolfenamic Acid 1X | cytosol | - | 469588.3.733_56.peg | -
N-(2-Methyl-3-Chloro-4-Metoxyphenyl)-Anthranilic Acid beta-glucuronidase  extracellular, periplasmatic | H2O + N-(2-Methyl-3-Chloro-4-Metoxyphenyl)-Anthranilic Acid → D-glucuronate + H+ + Tolfenamic Acid 1X | periplasm | - | - | -
Telmisartan Glucuronide beta-glucuronidase | H2O + Telmisartan Glucuronide → D-glucuronate + H+ + Telmisartan | cytosol | - | 469588.3.733_56.peg | -
Telmisartan Glucuronide beta-glucuronidase  extracellular, periplasmatic | H2O + Telmisartan Glucuronide → D-glucuronate + H+ + Telmisartan | periplasm | - | - | -
Tolcapone N-Acetyl Amino Glucuronide beta-glucuronidase | H2O + Tolcapone N-Acetyl Amino Glucuronide → D-glucuronate + Tolcapone N-Acetyl Amino Metabolite | cytosol | - | 469588.3.733_56.peg | -
Tolcapone N-Acetyl Amino Glucuronide beta-glucuronidase  extracellular, periplasmatic | H2O + Tolcapone N-Acetyl Amino Glucuronide → D-glucuronate + Tolcapone N-Acetyl Amino Metabolite | periplasm | - | - | -
Tolcapone Amine Glucuronide beta-glucuronidase | H2O + Tolcapone Amine Glucuronide → D-glucuronate + Tolcapone Amine Derivative | cytosol | - | 469588.3.733_56.peg | -
Tolcapone Amine Glucuronide beta-glucuronidase  extracellular, periplasmatic | H2O + Tolcapone Amine Glucuronide → D-glucuronate + Tolcapone Amine Derivative | periplasm | - | - | -
Tolcapone 3-Beta-D-Glucuronide beta-glucuronidase | H2O + Tolcapone 3-Beta-D-Glucuronide → D-glucuronate + Tolcapone | cytosol | - | 469588.3.733_56.peg | -
Tolcapone 3-Beta-D-Glucuronide beta-glucuronidase  extracellular, periplasmatic | H2O + Tolcapone 3-Beta-D-Glucuronide → D-glucuronate + Tolcapone | periplasm | - | - | -
Tempol 1-O-Glucuronide And 4-O-Glucoside beta-glucuronidase | H2O + Tempol 1-O-Glucuronide And 4-O-Glucoside → D-glucuronate + H+ + Tempol 4-O-Glucoside | cytosol | - | 469588.3.733_56.peg | -
Tempol 1-O-Glucuronide And 4-O-Glucoside beta-glucuronidase  extracellular, periplasmatic | H2O + Tempol 1-O-Glucuronide And 4-O-Glucoside → D-glucuronate + H+ + Tempol 4-O-Glucoside | periplasm | - | - | -
Tempol 4-O-Glucuronide beta-glucuronidase | H2O + Tempol 4-O-Glucuronide → D-glucuronate + H+ + Tempol Hydroxylamine | cytosol | - | 469588.3.733_56.peg | -
Tempol 4-O-Glucuronide beta-glucuronidase  extracellular, periplasmatic | H2O + Tempol 4-O-Glucuronide → D-glucuronate + H+ + Tempol Hydroxylamine | periplasm | - | - | -
thiomethyl-sulphoxide-acetaminophen-glucuronide beta-glucuronidase | H2O + thiomethyl-sulphoxide-acetaminophen-glucuronide → D-glucuronate + thiomethyl-sulphoxide-conjugate-acetaminophen | cytosol | - | 469588.3.733_56.peg | -
thiomethyl-sulphoxide-acetaminophen-glucuronide beta-glucuronidase  extracellular, periplasmatic | H2O + thiomethyl-sulphoxide-acetaminophen-glucuronide → D-glucuronate + thiomethyl-sulphoxide-conjugate-acetaminophen | periplasm | - | - | -
Eltrombopag M3 (Glucuronide Conjugate) beta-glucuronidase | 2 S-Adenosyl-L-homocysteine + Eltrombopag M3 (Glucuronide Conjugate) + 4 H+ + 2 NADH → 2 S-Adenosyl-L-methionine + D-glucuronate + 2 NAD+ + Sb-611855 (Intermediate Of M3) | cytosol | - | 469588.3.733_56.peg | -
glucuronide-conjugate of 3-methoxy-acetaminophen beta-glucuronidase | S-Adenosyl-L-methionine + glucuronide-conjugate of 3-methoxy-acetaminophen + H2O → 3-methoxy-acetaminophen + S-Adenosyl-L-homocysteine + D-glucuronate + H+ | cytosol | - | 469588.3.733_56.peg | -
Eltrombopag M3 (Glucuronide Conjugate) beta-glucuronidase  extracellular, periplasmatic | 2 S-Adenosyl-L-homocysteine [cytosol] + Eltrombopag M3 (Glucuronide Conjugate) [periplasm] + 4 H+ [cytosol] + 2 NADH [cytosol] → 2 S-Adenosyl-L-methionine [cytosol] + D-glucuronate [periplasm] + 2 NAD+ [cytosol] + Sb-611855 (Intermediate Of M3) [periplasm] | several | - | - | -
glucuronide-conjugate of 3-methoxy-acetaminophen beta-glucuronidase  extracellular, periplasmatic | S-Adenosyl-L-methionine [cytosol] + glucuronide-conjugate of 3-methoxy-acetaminophen [periplasm] + H2O [periplasm] → 3-methoxy-acetaminophen [periplasm] + S-Adenosyl-L-homocysteine [cytosol] + D-glucuronate [periplasm] + H+ [periplasm] | several | - | - | -

Subsystem: Drug metabolism